Cardiolipin Biosynthesis CL(18:0/22:5(7Z,10Z,13Z,16Z,19Z)/22:6(4Z,7Z,10Z,13Z,16Z,19Z)/22:6(4Z,7Z,10Z,13Z,16Z,19Z)) (SMP0093849, PW094870)

Organism: Rattus norvegicus
Category: Metabolic

Description:
Cardiolipin (CL) is an important component of the inner mitochondrial membrane where it constitutes about 20% of the total lipid composition. It is essential for the optimal function of numerous enzymes that are involved in mitochondrial energy metabolism (Wikipedia). Cardiolipin biosynthesis occurs mainly in the mitochondria, but there also exists an alternative synthesis route for CDP-diacylglycerol that takes place in the endoplasmic reticulum. This second route may supplement this pathway. All membrane-localized enzymes are coloured dark green in the image. First, dihydroxyacetone phosphate (or glycerone phosphate) from glycolysis is used by the cytosolic enzyme glycerol-3-phosphate dehydrogenase [NAD(+)] to synthesize sn-glycerol 3-phosphate. Second, the mitochondrial outer membrane enzyme glycerol-3-phosphate acyltransferase esterifies an acyl-group to the sn-1 position of sn-glycerol 3-phosphate to form 1-acyl-sn-glycerol 3-phosphate (lysophosphatidic acid or LPA). Third, the enzyme 1-acyl-sn-glycerol-3-phosphate acyltransferase converts LPA into phosphatidic acid (PA or 1,2-diacyl-sn-glycerol 3-phosphate) by esterifying an acyl-group to the sn-2 position of the glycerol backbone. PA is then transferred to the inner mitochondrial membrane to continue cardiolipin synthesis. Fourth, magnesium-dependent phosphatidate cytidylyltransferase catalyzes the conversion of PA into CDP-diacylglycerol. Fifth, CDP-diacylglycerol--glycerol-3-phosphate 3-phosphatidyltransferase synthesizes phosphatidylglycerophosphate (PGP). Sixth, phosphatidylglycerophosphatase and protein-tyrosine phosphatase dephosphorylates PGP to form phosphatidylglycerol (PG). Last, cardiolipin synthase catalyzes the synthesis of cardiolipin by transferring a phosphatidyl group from a second CDP-diacylglycerol to PG. It requires a divalent metal cation cofactor.

Proteins:
Phosphatidate cytidylyltransferase (Cds2, G3V8W2); Phosphatidylglycerophosphatase and protein-tyrosine phosphatase 1 (Ptpmt1, G3V7B6); CDP-diacylglycerol--glycerol-3-phosphate 3-phosphatidyltransferase (Pgs1, D4A5W8); Cardiolipin synthase (CMP-forming) (Crls1, Q5U2V5); Glycerol-3-phosphate dehydrogenase [NAD(+)] (Gpd1l, D3ZAP9); Glycerol-3-phosphate acyltransferase 2, mitochondrial (Gpat2, D3ZI76); 1-acylglycerol-3-phosphate O-acyltransferase 1

Metabolites:
CDP-DG(18:0/22:5(7Z,10Z,13Z,16Z,19Z)); CDP-DG(22:6(4Z,7Z,10Z,13Z,16Z,19Z)/22:6(4Z,7Z,10Z,13Z,16Z,19Z)); CL(18:0/22:5(7Z,10Z,13Z,16Z,19Z)/22:6(4Z,7Z,10Z,13Z,16Z,19Z)/22:6(4Z,7Z,10Z,13Z,16Z,19Z)); Clupanodonoyl-CoA; Coenzyme A; Cytidine monophosphate; Cytidine triphosphate; Dihydroxyacetone phosphate; Glycerol 3-phosphate; Hydrogen Ion; LPA(18:0/0:0); NAD; NADH; PA(18:0/22:5(7Z,10Z,13Z,16Z,19Z)); PG(18:0/22:5(7Z,10Z,13Z,16Z,19Z)); PGP(18:0/22:5(7Z,10Z,13Z,16Z,19Z)); Phosphate; Pyrophosphate; Stearoyl-CoA; Water

Reactions:
1. NADH + Dihydroxyacetone phosphate + Hydrogen Ion => NAD + Glycerol 3-phosphate; enzyme: Glycerol-3-phosphate dehydrogenase [NAD(+)], cytoplasmic (Gpd1l)
2. Stearoyl-CoA + Glycerol 3-phosphate => Coenzyme A + LPA(18:0/0:0); enzyme: Glycerol-3-phosphate acyltransferase 2, mitochondrial (Gpat2)
3. Clupanodonoyl-CoA + LPA(18:0/0:0) => Coenzyme A + PA(18:0/22:5(7Z,10Z,13Z,16Z,19Z)); enzyme: 1-acylglycerol-3-phosphate O-acyltransferase 1
4. Transport: PA(18:0/22:5(7Z,10Z,13Z,16Z,19Z)) [Mitochondrial Outer Membrane] => PA(18:0/22:5(7Z,10Z,13Z,16Z,19Z)) [Mitochondrial Inner Membrane]
5. PA(18:0/22:5(7Z,10Z,13Z,16Z,19Z)) + Cytidine triphosphate => CDP-DG(18:0/22:5(7Z,10Z,13Z,16Z,19Z)) + Pyrophosphate; enzyme: Phosphatidate cytidylyltransferase (Cds2); EC 2.7.7.41
6. CDP-DG(18:0/22:5(7Z,10Z,13Z,16Z,19Z)) + Glycerol 3-phosphate => Cytidine monophosphate + PGP(18:0/22:5(7Z,10Z,13Z,16Z,19Z)); enzyme: CDP-diacylglycerol--glycerol-3-phosphate 3-phosphatidyltransferase (Pgs1); EC 2.7.8.5
7. Water + PGP(18:0/22:5(7Z,10Z,13Z,16Z,19Z)) => PG(18:0/22:5(7Z,10Z,13Z,16Z,19Z)) + Phosphate; enzyme: Phosphatidylglycerophosphatase and protein-tyrosine phosphatase 1 (Ptpmt1)
8. PG(18:0/22:5(7Z,10Z,13Z,16Z,19Z)) + CDP-DG(22:6(4Z,7Z,10Z,13Z,16Z,19Z)/22:6(4Z,7Z,10Z,13Z,16Z,19Z)) => Cytidine monophosphate + CL(18:0/22:5(7Z,10Z,13Z,16Z,19Z)/22:6(4Z,7Z,10Z,13Z,16Z,19Z)/22:6(4Z,7Z,10Z,13Z,16Z,19Z)); enzyme: Cardiolipin synthase (CMP-forming) (Crls1)

Linked pathways:
Glycolysis via Dihydroxyacetone phosphate